EMBL GEMs Desulfovibrio piger: Amino Acid Metabolism
Organism: Desulfovibrio piger
8 reactions and 11 genes.
The model file names no subsystems; reactions are grouped by the subsystem or pathway that their identifiers have in BiGG, VMH, KEGG or MetaCyc, so a group may be only a fragment of its pathway.

1. Carboxyspermidine dehydrogenase (CSPMDDH), EC 1.5.1.43
   L-Aspartate 4-semialdehyde + H+ + NADPH + Putrescine -> H2O + NADP+ + Carboxyspermidine  (cytosol)
   Genes: WP_072335909.1

2. Carboxynorspermidine decarboxylase (CSPMDDC), EC 4.1.1.96
   H+ + Carboxyspermidine -> CO2 + Spermidine  (cytosol)
   Genes: WP_072335907.1

3. LL-diaminopimelate aminotransferase (LDAPAT), EC 2.6.1.83
   LL-2,6-Diaminoheptanedioate + 2-Oxoglutarate -> L-Glutamate + H+ + H2O + 2,3,4,5-Tetrahydrodipicolinate  (cytosol)
   Genes: WP_072332267.1

4. Ornithine transacetylase (ORNTAC), EC 2.3.1.35
   N2-Acetyl-L-ornithine + L-Glutamate <-> N-Acetyl-L-glutamate + Ornithine  (cytosol)
   Genes: WP_072336378.1 or WP_083575346.1

5. Phenylacetate-CoA ligase (hydroxyphenylacetate) (PACCOAL2), EC 6.2.1.-
   ATP + CoA + 4-Hydroxyphenylacetate -> AMP + Diphosphate + 4 Hydroxyphenylacetyl CoA C29H42N7O18P3S  (cytosol)
   Genes: WP_072334117.1 or WP_072335708.1 or WP_072337501.1 or WP_083575228.1

6. Phenylacetate-CoA ligase (indoleacetate) (PACCOAL3)
   ATP + CoA + Indole 3 acetate -> AMP + Diphosphate + S-2-(indol-3-yl)acetyl-CoA  (cytosol)
   Genes: WP_072334117.1 or WP_072335708.1 or WP_072337501.1 or WP_083575228.1

7. Pyridoxal-5-phosphate synthase (PLPS)
   Glyceraldehyde 3-phosphate + L-Glutamine + Alpha-D-Ribose 5-phosphate -> L-Glutamate + H+ + 3 H2O + Phosphate + Pyridoxal 5'-phosphate  (cytosol)
   Genes: WP_072334371.1 and WP_072334373.1

8. Phosphoserine:homoserine phosphotransferase (STPT1)
   L-Homoserine + O-Phospho-L-serine -> O-Phospho-L-homoserine + L-Serine  (cytosol)

Genes: WP_072335907.1, WP_072335909.1, WP_072332267.1, WP_072336378.1, WP_083575346.1, WP_072334117.1, WP_072335708.1, WP_072337501.1, WP_083575228.1, WP_072334371.1, WP_072334373.1